1965587.0 (lanl/friendlyNets): Transport
Organism: Anaeromassilibacillus sp. An200
91 reactions and 94 genes.
The model file names no subsystems; reactions are grouped by the subsystem or pathway that their identifiers have in BiGG, VMH, KEGG or MetaCyc, so a group may be only a fragment of its pathway.

1. D-galactose transport via ABC system
   Galactose [extracellular space] + H2O [cytosol] + ATP [cytosol] -> Galactose [cytosol] + ADP [cytosol] + Phosphate [cytosol] + H+ [cytosol]
   Genes: WP_087242301.1 or WP_087242299.1 or WP_087242297.1

2. Lead (Pb+2) ABC transporter
   Pb [cytosol] + H2O [cytosol] + ATP [cytosol] -> Pb [extracellular space] + ADP [cytosol] + Phosphate [cytosol] + H+ [cytosol]
   Genes: WP_087237149.1 or WP_242969372.1 or WP_140401143.1 or WP_087237841.1 or WP_087238099.1

3. oligopeptide-transporting ATPase, EC 3.6.3.23, 3.A.1.5.-
   L-alanylglycine [extracellular space] + H2O [cytosol] + ATP [cytosol] -> L-alanylglycine [cytosol] + ADP [cytosol] + Phosphate [cytosol] + H+ [cytosol]
   Genes: WP_087242413.1 or WP_087238571.1

4. Dipeptide transport via ABC system (ala-thr), EC 3.A.1.5.-
   ala-L-Thr-L [extracellular space] + H2O [cytosol] + ATP [cytosol] -> ala-L-Thr-L [cytosol] + ADP [cytosol] + Phosphate [cytosol] + H+ [cytosol]
   Genes: WP_087242413.1 or WP_087238571.1

5. phosphate ABC transporter permease protein
   PPi [cytosol] + H+ [cytosol] -> PPi [extracellular space] + H+ [extracellular space]
   Genes: WP_087241407.1

6. Dipeptide transport via ABC system (ala-glu), EC 3.A.1.5.-
   ala-L-glu-L [extracellular space] + H2O [cytosol] + ATP [cytosol] -> ala-L-glu-L [cytosol] + ADP [cytosol] + Phosphate [cytosol] + H+ [cytosol]
   Genes: WP_087242413.1 or WP_087238571.1

7. salicin transport via PEP:Pyr PTS
   Phosphoenolpyruvate [cytosol] + Salicin [extracellular space] <-> Salicin-6P [cytosol] + Pyruvate [cytosol]
   Genes: WP_087240436.1 or WP_087238678.1

8. D-glucosamine transport via PEP:Pyr PTS
   GLUM [extracellular space] + Phosphoenolpyruvate [cytosol] <-> D-Glucosamine phosphate [cytosol] + Pyruvate [cytosol]
   Genes: WP_087240436.1 or WP_087238678.1

9. D-fructose transport via PEP:Pyr PTS
   D-Fructose [extracellular space] + Phosphoenolpyruvate [cytosol] <-> D-fructose-1-phosphate [cytosol] + Pyruvate [cytosol]
   Genes: WP_087240174.1 or WP_087240174.1 or WP_087240436.1 or WP_087238678.1 or WP_087240174.1

10. mannitol transport via PEP:Pyr PTS
   D-Mannitol [extracellular space] + Phosphoenolpyruvate [cytosol] <-> D-mannitol-1-phosphate [cytosol] + Pyruvate [cytosol]
   Genes: WP_087240436.1 or WP_087238678.1

11. maltose transport via PEP:Pyr PTS
   Maltose [extracellular space] + Phosphoenolpyruvate [cytosol] <-> maltose-6-phosphate [cytosol] + Pyruvate [cytosol]
   Genes: WP_087240436.1 or WP_087238678.1

12. sucrose transport via PEP:Pyr PTS
   Sucrose [extracellular space] + Phosphoenolpyruvate [cytosol] <-> 6-Phosphosucrose [cytosol] + Pyruvate [cytosol]
   Genes: WP_087240436.1 or WP_087238678.1

13. Galactitol transport via PEP:Pyr PTS
   Dulcose [extracellular space] + Phosphoenolpyruvate [cytosol] <-> Galactitol 1-phosphate [cytosol] + Pyruvate [cytosol]
   Genes: WP_087240436.1 or WP_087238678.1

14. N-Acetyl-D-glucosamine transport via PEP:Pyr PTS
   N-Acetyl-D-glucosamine [extracellular space] + Phosphoenolpyruvate [cytosol] <-> Pyruvate [cytosol] + N-Acetyl-D-glucosamine 6-phosphate [cytosol]
   Genes: WP_087240436.1 or WP_087238678.1

15. arbutin transport via PEP:Pyr PTS
   Ursin [extracellular space] + Phosphoenolpyruvate [cytosol] <-> Arbutin-6P [cytosol] + Pyruvate [cytosol]
   Genes: WP_087240436.1 or WP_087238678.1

16. D-sorbitol transport via PEP:Pyr PTS (periplasm)
   Sorbitol [extracellular space] + Phosphoenolpyruvate [cytosol] <-> Sorbitol 6-phosphate [cytosol] + Pyruvate [cytosol]
   Genes: WP_087240436.1 or WP_087238678.1

17. D-mannose transport via PEP:Pyr PTS
   D-Mannose [extracellular space] + Phosphoenolpyruvate [cytosol] <-> D-mannose-6-phosphate [cytosol] + Pyruvate [cytosol]
   Genes: WP_087240436.1 or WP_087238678.1

18. D-glucose transport via PEP:Pyr PTS
   D-Glucose [extracellular space] + Phosphoenolpyruvate [cytosol] <-> Pyruvate [cytosol] + D-glucose-6-phosphate [cytosol]
   Genes: WP_087240436.1 or WP_087238678.1

19. trehalose transport via PEP:Pyr PTS
   TRHL [extracellular space] + Phosphoenolpyruvate [cytosol] <-> Trehalose 6-phosphate [cytosol] + Pyruvate [cytosol]
   Genes: WP_087240436.1 or WP_087238678.1

20. Na+/Proline-L symporter
   L-Proline [extracellular space] + Na+ [extracellular space] <-> L-Proline [cytosol] + Na+ [cytosol]
   Genes: WP_162611282.1

21. Cadmium-translocating P-type ATPase, EC 3.6.3.3, 3.6.3.46, 3.A.3.-.-
   Cd2+ [cytosol] + H2O [cytosol] + ATP [cytosol] -> Cd2+ [extracellular space] + ADP [cytosol] + Phosphate [cytosol] + H+ [cytosol]
   Genes: WP_087237149.1 or WP_242969372.1 or WP_140401143.1 or WP_087237841.1 or WP_087238099.1

22. nonpolar-amino-acid-transporting ATPase, EC 3.6.3.22
   L-Leucine [extracellular space] + H2O [cytosol] + ATP [cytosol] -> L-Leucine [cytosol] + ADP [cytosol] + Phosphate [cytosol] + H+ [cytosol]
   Genes: WP_087238686.1 or WP_087238843.1 or WP_242969405.1 or WP_206424013.1 or WP_087238687.1

23. oligopeptide-transporting ATPase, EC 3.6.3.23, 3.A.1.5.-
   Cys-Gly [extracellular space] + H2O [cytosol] + ATP [cytosol] -> Cys-Gly [cytosol] + ADP [cytosol] + Phosphate [cytosol] + H+ [cytosol]
   Genes: WP_242969402.1 or WP_087242413.1 or WP_087238571.1

24. Ammonia transport via diffusion
   NH3 [extracellular space] <-> NH3 [cytosol]
   Genes: WP_206424052.1

25. nickel transport via ABC system, EC 3.6.3.24, 7.2.2.i
   Ni2+ [extracellular space] + H2O [cytosol] + ATP [cytosol] -> Ni2+ [cytosol] + ADP [cytosol] + Phosphate [cytosol] + H+ [cytosol]
   Genes: WP_087242405.1

26. potassium irreversible transport via proton symporter, EC 2.A.37.-.-
   K+ [extracellular space] + H+ [extracellular space] <-> K+ [cytosol] + H+ [cytosol]
   Genes: WP_087237487.1

27. oligopeptide-transporting ATPase, EC 3.6.3.23, 3.A.1.5.-
   Gly-Met [extracellular space] + H2O [cytosol] + ATP [cytosol] -> Gly-Met [cytosol] + ADP [cytosol] + Phosphate [cytosol] + H+ [cytosol]
   Genes: WP_087242413.1 or WP_087238571.1

28. phosphate-transporting ATPase, EC 3.6.3.27, 3.A.1.7.-, 7.3.2.1
   Phosphate [extracellular space] + H2O [cytosol] + ATP [cytosol] -> ADP [cytosol] + 2 Phosphate [cytosol] + H+ [cytosol]
   Genes: WP_087237879.1 or WP_087237827.1 or WP_087237831.1 or WP_087239789.1 or WP_087240945.1 or WP_087242377.1 or WP_275532269.1 or WP_087239120.1 or WP_087237829.1

29. zinc transport via ABC system, EC 3.A.1.15.-, 7.2.2.s
   Zn2+ [extracellular space] + H2O [cytosol] + ATP [cytosol] -> Zn2+ [cytosol] + ADP [cytosol] + Phosphate [cytosol] + H+ [cytosol]
   Genes: WP_206424027.1

30. oligopeptide-transporting ATPase, EC 3.6.3.23, 3.A.1.5.-
   ala-L-asp-L [extracellular space] + H2O [cytosol] + ATP [cytosol] -> ala-L-asp-L [cytosol] + ADP [cytosol] + Phosphate [cytosol] + H+ [cytosol]
   Genes: WP_087242413.1 or WP_087238571.1

31. Gly-Phe ABC transporters, EC 3.A.1.5.-
   Gly-Phe [extracellular space] + H2O [cytosol] + ATP [cytosol] -> ADP [cytosol] + Phosphate [cytosol] + H+ [cytosol] + Gly-Phe [cytosol]
   Genes: WP_087242413.1 or WP_087238571.1

32. spermidine transport via ABC system, EC 3.6.3.31
   Spermidine [extracellular space] + H2O [cytosol] + ATP [cytosol] -> Spermidine [cytosol] + ADP [cytosol] + Phosphate [cytosol] + H+ [cytosol]
   Genes: WP_087240957.1 or WP_087240955.1 or WP_087240959.1 or WP_087240953.1

33. ferrichrome transport via ABC system
   Ferrichrome [extracellular space] + H2O [cytosol] + ATP [cytosol] -> Ferrichrome [cytosol] + ADP [cytosol] + Phosphate [cytosol] + H+ [cytosol]
   Genes: WP_206424003.1 and WP_087238094.1 and WP_140401133.1

34. Gly-Cys ABC transporters, EC 3.A.1.5.-
   Gly-Cys [extracellular space] + H2O [cytosol] + ATP [cytosol] -> ADP [cytosol] + Phosphate [cytosol] + H+ [cytosol] + Gly-Cys [cytosol]
   Genes: WP_087238575.1 or WP_087238644.1 or WP_087242413.1 or WP_087238571.1

35. putrescine transport via ABC system, EC 3.6.3.31
   Putrescine [extracellular space] + H2O [cytosol] + ATP [cytosol] -> ADP [cytosol] + Phosphate [cytosol] + H+ [cytosol] + Putrescine [cytosol]
   Genes: WP_087240957.1 or WP_087240955.1 or WP_087240959.1 or WP_087240953.1

36. oligopeptide-transporting ATPase, EC 3.6.3.23, 3.A.1.5.-
   Gly-Gln [extracellular space] + H2O [cytosol] + ATP [cytosol] -> ADP [cytosol] + Phosphate [cytosol] + H+ [cytosol] + Gly-Gln [cytosol]
   Genes: WP_087242413.1 or WP_087238571.1

37. riboflavin transport in via proton symport
   Riboflavin [extracellular space] + H+ [extracellular space] <-> H+ [cytosol] + Riboflavin [cytosol]
   Genes: WP_087240855.1

38. glycine transport in via sodium symport (periplasm)
   Glycine [extracellular space] + Na+ [extracellular space] <-> Glycine [cytosol] + Na+ [cytosol]
   Genes: WP_087238630.1

39. iron (II) transport via diffusion (extracellular to periplasm)
   Fe2+ [cytosol] <-> Fe2+ [extracellular space]
   Genes: WP_087242393.1 or WP_087237863.1 or WP_087241992.1 or WP_087238581.1

40. Maltose-ABC transport, EC 3.6.3.18, 3.6.3.19, 3.A.1.1.-
   H2O [cytosol] + ATP [cytosol] + Maltose [extracellular space] -> ADP [cytosol] + Phosphate [cytosol] + H+ [cytosol] + Maltose [cytosol]
   Genes: WP_087239584.1 or WP_087237347.1 or WP_087241894.1 or WP_087238379.1 or WP_206424037.1 or WP_242969396.1 or WP_087242443.1 or WP_087238760.1 or WP_087242563.1 or WP_242969541.1 or WP_087239095.1 or WP_164488525.1 or WP_087238141.1 or WP_087237357.1 or WP_087239446.1 or WP_242969407.1 or WP_087239582.1 or WP_087239093.1 or WP_087239689.1 or WP_242969374.1 or WP_242969540.1 or WP_087238758.1 or WP_087241892.1 or WP_087238749.1 or WP_087240492.1 or WP_087242446.1 or WP_087238494.1 or WP_087238377.1 or WP_087241359.1 or WP_087239444.1 or WP_162611290.1

41. Inorganic phosphate transporter, EC 2.A.20.-.-
   Phosphate [cytosol] + H+ [cytosol] -> Phosphate [extracellular space] + H+ [extracellular space]
   Genes: WP_087241407.1

42. Gly-Try ABC transporters, EC 3.A.1.5.-
   Gly-Tyr [extracellular space] + H2O [cytosol] + ATP [cytosol] -> ADP [cytosol] + Phosphate [cytosol] + H+ [cytosol] + Gly-Tyr [cytosol]
   Genes: WP_087242413.1 or WP_087238571.1

43. Proton sodium antiport
   H+ [cytosol] + Na+ [extracellular space] <-> H+ [extracellular space] + Na+ [cytosol]
   Genes: (WP_087241684.1 and (WP_087240798.1 or WP_087241748.1)) or WP_087240798.1 or WP_087241748.1

44. Mercury (Hg+2) ABC transporter (periplasm)
   Hg2+ [cytosol] + H2O [cytosol] + ATP [cytosol] -> Hg2+ [extracellular space] + ADP [cytosol] + Phosphate [cytosol] + H+ [cytosol]
   Genes: WP_087237149.1 or WP_242969372.1 or WP_140401143.1 or WP_087237841.1 or WP_087238099.1

45. oligopeptide-transporting ATPase, EC 3.6.3.23, 3.A.1.5.-
   Ala-Leu [extracellular space] + H2O [cytosol] + ATP [cytosol] -> ADP [cytosol] + Phosphate [cytosol] + H+ [cytosol] + Ala-Leu [cytosol]
   Genes: WP_087242413.1 or WP_087238571.1

46. oligopeptide-transporting ATPase, EC 3.6.3.23
   gly-asp-L [extracellular space] + H2O [cytosol] + ATP [cytosol] -> ADP [cytosol] + Phosphate [cytosol] + H+ [cytosol] + gly-asp-L [cytosol]
   Genes: WP_087242413.1 or WP_087238571.1

47. phosphate transport in/out via three Na+ symporter, EC 2.A.58.-.-
   Phosphate [extracellular space] + 3 Na+ [extracellular space] <-> Phosphate [cytosol] + 3 Na+ [cytosol]
   Genes: WP_087237475.1

48. Hypoxanthine ion-coupled transport
   HYXN [extracellular space] + H+ [extracellular space] <-> H+ [cytosol] + HYXN [cytosol]
   Genes: WP_242969357.1

49. Dipeptide transport via ABC system (gly-pro-L), EC 3.A.1.5.-
   gly-pro-L [extracellular space] + H2O [cytosol] + ATP [cytosol] -> ADP [cytosol] + Phosphate [cytosol] + H+ [cytosol] + gly-pro-L [cytosol]
   Genes: WP_087242413.1 or WP_087238571.1

50. Gly-Leu ABC transporters, EC 3.A.1.5.-
   Gly-Leu [extracellular space] + H2O [cytosol] + ATP [cytosol] -> ADP [cytosol] + Phosphate [cytosol] + H+ [cytosol] + Gly-Leu [cytosol]
   Genes: WP_087242413.1 or WP_087238571.1

51. nonpolar-amino-acid-transporting ATPase, EC 3.6.3.22
   L-Isoleucine [extracellular space] + H2O [cytosol] + ATP [cytosol] -> ADP [cytosol] + Phosphate [cytosol] + H+ [cytosol] + L-Isoleucine [cytosol]
   Genes: WP_087238686.1 or WP_087238843.1 or WP_206424013.1 or WP_242969405.1 or WP_087238687.1

52. Biotin ABC transporter
   BIOT [extracellular space] + H2O [cytosol] + ATP [cytosol] -> ADP [cytosol] + Phosphate [cytosol] + H+ [cytosol] + BIOT [cytosol]
   Genes: WP_087242565.1 or WP_087239102.1

53. potassium transport out via proton antiport, EC 2.A.37.-.-
   H+ [extracellular space] + K+ [cytosol] <-> H+ [cytosol] + K+ [extracellular space]
   Genes: WP_162611297.1

54. Dipeptide transport via ABC system (gly-glu)
   gly-glu-L [extracellular space] + H2O [cytosol] + ATP [cytosol] -> ADP [cytosol] + Phosphate [cytosol] + H+ [cytosol] + gly-glu-L [cytosol]
   Genes: WP_087242413.1 or WP_087238571.1

55. oligopeptide-transporting ATPase, EC 3.6.3.23, 3.A.1.5.-
   Ala-Gln [extracellular space] + H2O [cytosol] + ATP [cytosol] -> ADP [cytosol] + Phosphate [cytosol] + H+ [cytosol] + Ala-Gln [cytosol]
   Genes: WP_087242413.1 or WP_087238571.1

56. Uracil permease, EC 2.A.40.-.-
   Uracil [extracellular space] + H+ [extracellular space] <-> H+ [cytosol] + Uracil [cytosol]
   Genes: WP_087239290.1 or WP_087239290.1

57. Dipeptide transport via ABC system (met-ala), EC 3.A.1.5.-
   met-L-ala-L [extracellular space] + H2O [cytosol] + ATP [cytosol] -> ADP [cytosol] + Phosphate [cytosol] + H+ [cytosol] + met-L-ala-L [cytosol]
   Genes: WP_087242413.1 or WP_087238571.1

58. nonpolar-amino-acid-transporting ATPase, EC 3.6.3.22
   L-Valine [extracellular space] + H2O [cytosol] + ATP [cytosol] -> ADP [cytosol] + Phosphate [cytosol] + H+ [cytosol] + L-Valine [cytosol]
   Genes: WP_087238686.1 or WP_087238843.1 or WP_206424013.1 or WP_242969405.1 or WP_087238687.1

59. Dipeptide transport via ABC system (gly-asn), EC 3.A.1.5.-
   gly-asn-L [extracellular space] + H2O [cytosol] + ATP [cytosol] -> gly-asn-L [cytosol] + ADP [cytosol] + Phosphate [cytosol] + H+ [cytosol]
   Genes: WP_087242413.1 or WP_087238571.1

60. oligopeptide-transporting ATPase, EC 3.6.3.23, 3.A.1.5.-
   Ala-His [extracellular space] + H2O [cytosol] + ATP [cytosol] -> ADP [cytosol] + Phosphate [cytosol] + H+ [cytosol] + Ala-His [cytosol]
   Genes: WP_087242413.1 or WP_087238571.1

61. D-alanyl-D-alanine (DalaDala) transport via ABC system (periplasm), EC 3.6.3.23
   Ala-Ala [extracellular space] + H2O [cytosol] + ATP [cytosol] -> ADP [cytosol] + Phosphate [cytosol] + H+ [cytosol] + Ala-Ala [cytosol]
   Genes: WP_242969402.1

62. Chloride/proton antiport
   2 Cl- [extracellular space] + H+ [cytosol] <-> 2 Cl- [cytosol] + H+ [extracellular space]
   Genes: WP_162611293.1

63. H2Ot5
   H2O [cytosol] -> H2O [extracellular space]

64. ATP phosphohydrolase (ferric-ion-transporting), EC 3.6.3.30, 7.2.2.e
   fe3 [extracellular space] + H2O [cytosol] + ATP [cytosol] -> fe3 [cytosol] + ADP [cytosol] + Phosphate [cytosol] + H+ [cytosol]

65. CO2 transporter via diffusion
   CO2 [extracellular space] <-> CO2 [cytosol]

66. ADNt2r
   H+ [extracellular space] + Adenosine [extracellular space] -> H+ [cytosol] + Adenosine [cytosol]

67. calcium transport in/out via proton antiporter, EC 2.A.19.-.-
   Ca2+ [extracellular space] + H+ [cytosol] -> Ca2+ [cytosol] + H+ [extracellular space]

68. Transport of 7,8-diaminononanoate, extracellular
   7-8-Diaminononanoate [cytosol] + H+ [cytosol] -> H+ [extracellular space] + 7-8-Diaminononanoate [extracellular space]

69. Transport of deoxyadenosine, extracellular
   H+ [extracellular space] + Deoxyadenosine [extracellular space] -> H+ [cytosol] + Deoxyadenosine [cytosol]

70. Dephospho-CoA transporter
   2 H+ [extracellular space] + Dephospho-CoA [extracellular space] -> 2 H+ [cytosol] + Dephospho-CoA [cytosol]

71. NADH dehydrogenase (demethylmenaquinone-8 & 2.8 protons), EC 1.6.5.3
   NAD [cytosol] + 2.8 H+ [extracellular space] + 2-Demethylmenaquinol 8 [cytosol] -> NADH [cytosol] + 3.8 H+ [cytosol] + 2-Demethylmenaquinone 8 [cytosol]

72. Heme transport via ABC system
   H2O [cytosol] + ATP [cytosol] + Heme [extracellular space] -> ADP [cytosol] + Phosphate [cytosol] + Heme [cytosol] + H+ [cytosol]

73. Thiamine transporter
   H+ [extracellular space] + Thiamin [extracellular space] -> H+ [cytosol] + Thiamin [cytosol]

74. L-lysine transport in via proton symport (periplasm)
   L-Lysine [extracellular space] + H+ [extracellular space] -> L-Lysine [cytosol] + H+ [cytosol]

75. L-tryptophan transport in via proton symport, EC 2.A.3.1.-
   L-Tryptophan [extracellular space] + H+ [extracellular space] -> L-Tryptophan [cytosol] + H+ [cytosol]

76. manganese transport in via proton symport, EC 2.A.55.-.-
   Mn2+ [extracellular space] + H+ [extracellular space] -> Mn2+ [cytosol] + H+ [cytosol]

77. Transport of 8-amino-7-oxononanoate, extracellular
   H+ [extracellular space] + 8-Amino-7-oxononanoate [extracellular space] -> H+ [cytosol] + 8-Amino-7-oxononanoate [cytosol]

78. folate transport via proton simport
   H+ [extracellular space] + Folate [extracellular space] -> H+ [cytosol] + Folate [cytosol]

79. 1,2 diacylglycerol transport via flipping (periplasm to cytoplasm, n-C18:0)
   1,2-Diacyl-sn-glycerol dioctadecanoyl [extracellular space] -> 1,2-Diacyl-sn-glycerol dioctadecanoyl [cytosol]

80. Reduced glutathione via ABC system (periplasm), EC 7.4.2.i
   H2O [cytosol] + ATP [cytosol] + GSH [extracellular space] -> ADP [cytosol] + Phosphate [cytosol] + GSH [cytosol] + H+ [cytosol]

81. TRANS-RXNBWI-115525
   H+ [cytosol] + fe3 [extracellular space] -> H+ [extracellular space] + fe3 [cytosol]

82. Nitrate reductase (Ubiquinol-8), EC 1.7.99.4
   H+ [extracellular space] + Nitrate [cytosol] + Ubiquinol-8 [cytosol] -> H2O [cytosol] + Nitrite [cytosol] + Ubiquinone-8 [cytosol]

83. Copper transport via ABC system
   Cu2+ [extracellular space] + H2O [cytosol] + ATP [cytosol] -> Cu2+ [cytosol] + ADP [cytosol] + Phosphate [cytosol] + H+ [cytosol]
   Genes: WP_087237149.1 or WP_242969372.1 or WP_140401143.1 or WP_087237841.1 or WP_087238099.1

84. Copper-transporting ATPase, EC 3.6.3.-, 3.6.3.4, 3.A.3.-.-
   H2O [cytosol] + ATP [cytosol] + Cu2+ [cytosol] -> ADP [cytosol] + Phosphate [cytosol] + Cu2+ [extracellular space] + H+ [cytosol]
   Genes: WP_087237149.1 or WP_242969372.1 or WP_140401143.1 or WP_087237841.1 or WP_087238099.1

85. Cobalt-ABC transport
   Co2+ [extracellular space] + H2O [cytosol] + ATP [cytosol] -> ADP [cytosol] + Phosphate [cytosol] + H+ [cytosol] + Co2+ [cytosol]
   Genes: WP_087242638.1 or WP_087242637.1 or WP_087242635.1

86. cobalt (Co+2) transport via diffusion (extracellular to periplasm)
   Co2+ [cytosol] <-> Co2+ [extracellular space]
   Genes: WP_087239108.1

87. magnesium transport in/out via permease (no H+), EC 1.A.35.-.-
   Mg [cytosol] <-> Mg [extracellular space]
   Genes: WP_087239108.1

88. Mg2+-importing ATPase, EC 3.6.3.2, 7.2.2.m
   H2O [cytosol] + ATP [cytosol] + Mg [extracellular space] -> ADP [cytosol] + Phosphate [cytosol] + H+ [cytosol] + Mg [cytosol]

89. magnesium (Mg+2) transport in/out via proton antiport (periplasm)
   2 H+ [cytosol] + Mg [extracellular space] -> 2 H+ [extracellular space] + Mg [cytosol]

90. cytochrome-aa oxidase (2 protons translocated)
   cytochrome-aa-red [cytosol] + 0.5 O2 [cytosol] + 4 H+ [cytosol] -> cytochrome-aa-ox [cytosol] + H2O [cytosol] + 2 H+ [extracellular space]

91. cytochrome-aa reductase (menaquinol: 2 protons)
   Menaquinol 8 [cytosol] + cytochrome-aa-ox [cytosol] -> 2 H+ [extracellular space] + Menaquinone 8 [cytosol] + cytochrome-aa-red [cytosol]